Bile acid metabolism in Enterococcus faecium VRE 84
Subsystem of AGORA2 Enterococcus faecium VRE 84, a genome-scale metabolic model of Enterococcus faecium VRE 84, version 2.01. It holds 4 reactions and 3 genes.

reaction | equation | compartment | EC | gene rule | PMID
GCDCHOLBHSe: Glycochenodeoxycholate hydrolysis by bile salt hydrolase (EC 3.5.1.24) | glycochenodeoxycholate + H2O => chenodeoxycholate + Glycine + H+ | extracellular space | - | 1157475.3.2161.peg or 1157475.3.2256.peg or 1157475.3.2293.peg | -
GCHOLBHSe: Glycocholate hydrolysis by bile salt hydrolase (EC 3.5.1.24) | glycocholate + H2O => Cholate + Glycine + H+ | extracellular space | - | 1157475.3.2161.peg or 1157475.3.2256.peg or 1157475.3.2293.peg | -
TCDCHOLBHSe: Taurochenodeoxycholate hydrolysis by bile salt hydrolase (EC 3.5.1.24, EC 3.5.1.74) | H2O + taurochenodeoxycholate => chenodeoxycholate + H+ + Taurine | extracellular space | - | 1157475.3.2161.peg or 1157475.3.2256.peg or 1157475.3.2293.peg | -
TCHOLBHSe: Taurocholate hydrolysis by bile salt hydrolase (EC 3.5.1.24) | H2O + taurocholate => Cholate + H+ + Taurine | extracellular space | - | 1157475.3.2161.peg or 1157475.3.2256.peg or 1157475.3.2293.peg | -

Genes: 1157475.3.2161.peg, 1157475.3.2256.peg, 1157475.3.2293.peg